One subsystem of Path2Models BMID000000141942, a genome-scale metabolic model of Xanthomonas campestris pv. campestris (strain 8004): 30 reactions and 23 genes.
The model assigns no subsystems; reactions are grouped by the KEGG pathway of their KEGG reaction, so a group may be only a fragment of its pathway. Arrows are two-way because the pipeline did not curate directions.

1. R07764, EC 4.2.1.134
   H2O + (2E)-Octadecenoyl-[acp] <-> 3-Hydroxyoctadecanoyl-[acp]  (intracellular)
   Genes: XC_2876

2. R07763, EC 1.1.1.100
   H(+) + 3-Oxostearoyl-[acp] + NADPH <-> 3-Hydroxyoctadecanoyl-[acp] + NADP(+)  (intracellular)
   Genes: XC_0396 or XC_0429 or XC_3227 or XC_4092

3. (3R)-3-Hydroxypalmitoyl-[acyl-carrier-protein]:NADP+ oxidoreductase, EC 1.1.1.100, 2.3.1.85, 2.3.1.86
   H(+) + 3-oxopalmitoyl-[acyl-carrier protein] + NADPH <-> (3R)-3-Hydroxypalmitoyl-[acyl-carrier protein] + NADP(+)  (intracellular)
   Genes: XC_0396 or XC_0429 or XC_3227 or XC_4092

4. (3R)-3-Hydroxypalmitoyl-[acyl-carrier-protein] hydro-lyase, EC 2.3.1.85, 2.3.1.86, 4.2.1.59, 4.2.1.61
   H2O + trans-Hexadec-2-enoyl-[acp] <-> (3R)-3-Hydroxypalmitoyl-[acyl-carrier protein]  (intracellular)
   Genes: XC_2876 or XC_3651

5. (3R)-3-Hydroxytetradecanoyl-[acyl-carrier-protein]:NADP+ oxidoreductase, EC 1.1.1.100, 2.3.1.85, 2.3.1.86
   H(+) + 3-Oxotetradecanoyl-[acp] + NADPH <-> (3R)-3-Hydroxytetradecanoyl-[acyl-carrier protein] + NADP(+)  (intracellular)
   Genes: XC_0396 or XC_0429 or XC_3227 or XC_4092

6. (3R)-3-Hydroxypalmitoyl-[acyl-carrier-protein] hydro-lyase, EC 2.3.1.85, 2.3.1.86, 4.2.1.59, 4.2.1.61
   H2O + trans-Tetradec-2-enoyl-[acp] <-> (3R)-3-Hydroxytetradecanoyl-[acyl-carrier protein]  (intracellular)
   Genes: XC_2876 or XC_3651

7. (3R)-3-Hydroxydodecanoyl-[acyl-carrier-protein]:NADP+ oxidoreductase, EC 1.1.1.100, 2.3.1.85, 2.3.1.86
   H(+) + 3-Oxododecanoyl-[acp] + NADPH <-> (R)-3-Hydroxydodecanoyl-[acp] + NADP(+)  (intracellular)
   Genes: XC_0396 or XC_0429 or XC_3227 or XC_4092

8. (3R)-3-Hydroxybutanoyl-[acyl-carrier-protein] hydro-lyase, EC 2.3.1.85, 2.3.1.86, 4.2.1.58, 4.2.1.59, 4.2.1.60, 4.2.1.61
   H2O + trans-Dodec-2-enoyl-[acp] <-> (R)-3-Hydroxydodecanoyl-[acp]  (intracellular)
   Genes: XC_2876 or XC_3651

9. (3R)-3-Hydroxydecanoyl-[acyl-carrier-protein]:NADP+ oxidoreductase, EC 1.1.1.100, 2.3.1.85, 2.3.1.86
   H(+) + 3-Oxodecanoyl-[acp] + NADPH <-> (3R)-3-Hydroxydecanoyl-[acyl-carrier protein] + NADP(+)  (intracellular)
   Genes: XC_0396 or XC_0429 or XC_3227 or XC_4092

10. (3R)-3-Hydroxybutanoyl-[acyl-carrier-protein] hydro-lyase, EC 2.3.1.85, 2.3.1.86, 4.2.1.58, 4.2.1.59, 4.2.1.60, 4.2.1.61
   H2O + trans-Dec-2-enoyl-[acp] <-> (3R)-3-Hydroxydecanoyl-[acyl-carrier protein]  (intracellular)
   Genes: XC_2876 or XC_3651

11. (3R)-3-Hydroxyoctanoyl-[acyl-carrier-protein]:NADP+ oxidoreductase, EC 1.1.1.100, 2.3.1.85, 2.3.1.86
   H(+) + 3-Oxooctanoyl-[acp] + NADPH <-> (3R)-3-Hydroxyoctanoyl-[acyl-carrier protein] + NADP(+)  (intracellular)
   Genes: XC_0396 or XC_0429 or XC_3227 or XC_4092

12. (3R)-3-Hydroxybutanoyl-[acyl-carrier-protein] hydro-lyase, EC 2.3.1.85, 2.3.1.86, 4.2.1.58, 4.2.1.59, 4.2.1.61
   H2O + trans-Oct-2-enoyl-[acp] <-> (3R)-3-Hydroxyoctanoyl-[acyl-carrier protein]  (intracellular)
   Genes: XC_2876 or XC_3651

13. (3R)-3-Hydroxyhexanoyl-[acyl-carrier-protein]:NADP+ oxidoreductase, EC 1.1.1.100, 2.3.1.85, 2.3.1.86
   H(+) + 3-Oxohexanoyl-[acp] + NADPH <-> (R)-3-Hydroxyhexanoyl-[acp] + NADP(+)  (intracellular)
   Genes: XC_0396 or XC_0429 or XC_3227 or XC_4092

14. (3R)-3-Hydroxybutanoyl-[acyl-carrier-protein] hydro-lyase, EC 2.3.1.85, 2.3.1.86, 4.2.1.58, 4.2.1.59
   H2O + trans-Hex-2-enoyl-[acp] <-> (R)-3-Hydroxyhexanoyl-[acp]  (intracellular)
   Genes: XC_2876 or XC_3651

15. (3R)-3-Hydroxybutanoyl-[acyl-carrier protein]:NADP+ oxidoreductase, EC 1.1.1.100, 2.3.1.85, 2.3.1.86
   H(+) + acetoacetyl-[acyl-carrier protein] + NADPH <-> NADP(+) + (3R)-3-Hydroxybutanoyl-[acyl-carrier protein]  (intracellular)
   Genes: XC_0396 or XC_0429 or XC_3227 or XC_4092

16. (3R)-3-Hydroxybutanoyl-[acyl-carrier-protein] hydro-lyase, EC 4.2.1.58, 4.2.1.59
   H2O + But-2-enoyl-[acyl-carrier protein] <-> (3R)-3-Hydroxybutanoyl-[acyl-carrier protein]  (intracellular)
   Genes: XC_2876 or XC_3651

17. acetyl-CoA:[acyl-carrier-protein] S-acetyltransferase, EC 2.3.1.179, 2.3.1.180, 2.3.1.38, 2.3.1.41, 2.3.1.85, 2.3.1.86
   CoA + acetyl-[acyl-carrier protein] <-> acetyl-CoA(4-) + holo-[acyl-carrier protein]  (intracellular)
   Genes: XC_0222 or XC_1672 or XC_3229 or MetaCyc_GCQG_4128_MONOMER or MetaCyc_GCQG_3452_MONOMER

18. R07762, EC 2.3.1.179, 2.3.1.199, 2.3.1.41
   CO(2) + 3-Oxostearoyl-[acp] + holo-[acyl-carrier protein] <-> carboxyacetyl-[acyl-carrier protein] + palmitoyl-[acyl-carrier protein]  (intracellular)
   Genes: XC_3225 or XC_3652 or XC_4087

19. Acyl-[acyl-carrier-protein]:malonyl-[acyl-carrier-protein] C-acyltransferase (decarboxylating), EC 2.3.1.179, 2.3.1.180, 2.3.1.41, 2.3.1.85, 2.3.1.86
   acetyl-[acyl-carrier protein] + carboxyacetyl-[acyl-carrier protein] <-> acetoacetyl-[acyl-carrier protein] + CO(2) + holo-[acyl-carrier protein]  (intracellular)
   Genes: XC_0222 or XC_1672 or XC_3229 or XC_3652 or XC_4087 or XC_3225

20. Tetradecanoyl-[acyl-carrier protein]:malonyl-[acyl-carrier-protein] C-acyltransferase (decarboxylating), EC 2.3.1.179, 2.3.1.180, 2.3.1.41, 2.3.1.85, 2.3.1.86
   CO(2) + 3-oxopalmitoyl-[acyl-carrier protein] + holo-[acyl-carrier protein] <-> carboxyacetyl-[acyl-carrier protein] + myristoyl-[acyl-carrier protein]  (intracellular)
   Genes: XC_3225 or XC_3652 or XC_4087

21. dodecanoyl-[acyl-carrier-protein]:malonyl-[acyl-carrier-protein] C-acyltransferase (decarboxylating), EC 2.3.1.179, 2.3.1.180, 2.3.1.41, 2.3.1.85, 2.3.1.86
   CO(2) + 3-Oxotetradecanoyl-[acp] + holo-[acyl-carrier protein] <-> carboxyacetyl-[acyl-carrier protein] + a dodecanoyl-[acp]  (intracellular)
   Genes: XC_3225 or XC_3652 or XC_4087

22. Dodecanoyl-[acyl-carrier-protein] hydrolase, EC 3.1.2.14, 3.1.2.21
   H2O + a dodecanoyl-[acp] <-> H(+) + laurate + holo-[acyl-carrier protein]  (intracellular)

23. Decanoyl-[acyl-carrier protein]:malonyl-[acyl-carrier-protein] C-acyltransferase (decarboxylating), EC 2.3.1.179, 2.3.1.180, 2.3.1.41, 2.3.1.85, 2.3.1.86
   CO(2) + 3-Oxododecanoyl-[acp] + holo-[acyl-carrier protein] <-> decanoyl-[acyl-carrier protein] + carboxyacetyl-[acyl-carrier protein]  (intracellular)
   Genes: XC_3225 or XC_3652 or XC_4087

24. Octanoyl-[acyl-carrier protein]:malonyl-[acyl-carrier-protein] C-acyltransferase (decarboxylating), EC 2.3.1.179, 2.3.1.180, 2.3.1.41, 2.3.1.85, 2.3.1.86
   CO(2) + 3-Oxodecanoyl-[acp] + holo-[acyl-carrier protein] <-> carboxyacetyl-[acyl-carrier protein] + octanoyl-[acyl-carrier protein]  (intracellular)
   Genes: XC_3225 or XC_3652 or XC_4087

25. hexanoyl-[acyl-carrier protein]:malonyl-[acyl-carrier-protein] C-acyltransferase (decarboxylating), EC 2.3.1.179, 2.3.1.180, 2.3.1.41, 2.3.1.85, 2.3.1.86
   CO(2) + 3-Oxooctanoyl-[acp] + holo-[acyl-carrier protein] <-> carboxyacetyl-[acyl-carrier protein] + Hexanoyl-[acp]  (intracellular)
   Genes: XC_3225 or XC_3652 or XC_4087

26. butyryl-[acyl-carrier protein]:malonyl-[acyl-carrier-protein] C-acyltransferase (decarboxylating), EC 2.3.1.179, 2.3.1.180, 2.3.1.41, 2.3.1.85, 2.3.1.86
   CO(2) + 3-Oxohexanoyl-[acp] + holo-[acyl-carrier protein] <-> carboxyacetyl-[acyl-carrier protein] + Butyryl-[acp]  (intracellular)
   Genes: XC_3225 or XC_3652 or XC_4087

27. Malonyl-CoA:[acyl-carrier-protein] S-malonyltransferase, EC 2.3.1.0, 2.3.1.39, 2.3.1.85, 2.3.1.86
   CoA + carboxyacetyl-[acyl-carrier protein] <-> malonyl-CoA(5-) + holo-[acyl-carrier protein]  (intracellular)
   Genes: XC_0578 or XC_3228

28. Acetyl-CoA:carbon-dioxide ligase (ADP-forming), EC 6.4.1.2
   H(+) + malonyl-CoA(5-) + ADP + phosphate <-> acetyl-CoA(4-) + ATP + bicarbonate  (intracellular)
   Genes: XC_0527 or XC_0529 or XC_1578 or XC_2881

29. Palmitate:CoA ligase (AMP-forming), EC 6.2.1.12, 6.2.1.3
   diphosphate(3-) + AMP + palmitoyl-CoA <-> palmitate + CoA + ATP  (intracellular)
   Genes: XC_2331

30. Acyl-[acyl-carrier-protein],hydrogen-donor:oxygen oxidoreductase, EC 1.14.19.2
   Oleoyl-[acyl-carrier protein] + 2 H2O + an oxidized electron acceptor <-> Octadecanoyl-[acyl-carrier protein] + AH2 + dioxygen  (intracellular)
   Genes: XC_0171 or XC_2907

Genes: XC_2876, XC_3225, XC_3652, XC_4087, XC_0396, XC_0429, XC_3227, XC_4092, XC_0222, XC_1672, XC_3229, MetaCyc_GCQG_4128_MONOMER, MetaCyc_GCQG_3452_MONOMER, XC_3651, XC_0578, XC_3228, XC_2331, XC_0527, XC_0529, XC_1578, XC_2881, XC_0171, XC_2907

Subsystem: Fatty acid biosynthesis